Thiamine metabolism in Megamonas hypermegale ART12/1
Subsystem of AGORA 1.03 Megamonas hypermegale ART12/1, a genome-scale metabolic model of Megamonas hypermegale ART12/1. It holds 7 reactions and 14 genes.

1. 4-amino-5-hydroxymethyl-2-methylpyrimidine synthetase (AHMMPS)
   5-amino-1-(5-phospho-D-ribosyl)imidazole + H2O → 4-Amino-5-hydroxymethyl-2-methylpyrimidine + glycolaldehyde + 0.5 O2 + phosphate  (cytosol)
   Genes: 657316.3.peg.2726 and 657316.3.peg.2727

2. hydroxymethylpyrimidine kinase (ATP) (HMPK1), EC 2.7.1.49
   4-Amino-5-hydroxymethyl-2-methylpyrimidine + ATP → 4-Amino-2-methyl-5-phosphomethylpyrimidine + ADP + H+  (cytosol)
   Genes: 657316.3.peg.301 or 657316.3.peg.590

3. phosphomethylpyrimidine kinase (PMPK), EC 2.7.4.7
   4-Amino-2-methyl-5-phosphomethylpyrimidine + ATP → 2-Methyl-4-amino-5-hydroxymethylpyrimidine diphosphate + ADP  (cytosol)
   Genes: 657316.3.peg.301 or 657316.3.peg.590

4. thiamine-phosphate diphosphorylase (TMPPP), EC 2.5.1.3
   2-Methyl-4-amino-5-hydroxymethylpyrimidine diphosphate + 4-Methyl-5-(2-phosphoethyl)-thiazole + H+ → Diphosphate + Thiamin monophosphate  (cytosol)
   Genes: 657316.3.peg.2024

5. 4-amino-2-methyl-5-phosphomethylpyrimidine synthetase (AMPMS2)
   5-amino-1-(5-phospho-D-ribosyl)imidazole + H2O + NAD+ → 4-Amino-2-methyl-5-phosphomethylpyrimidine + 2 Formate + 3 H+ + NADH  (cytosol)
   Genes: 657316.3.peg.2726 or 657316.3.peg.2727

6. hydroxyethylthiazole kinase (HETZK), EC 2.7.1.50
   4-Methyl-5-(2-hydroxyethyl)-thiazole + ATP → 4-Methyl-5-(2-phosphoethyl)-thiazole + ADP + H+  (cytosol)
   Genes: 657316.3.peg.302

7. thiazole phosphate synthesis (THZPSN)
   ATP + L-cysteine + 1-deoxy-D-xylulose 5-phosphate + L-tyrosine → 4-Hydroxy-benzyl alcohol + 4-Methyl-5-(2-phosphoethyl)-thiazole + L-alanine + AMP + CO2 + H2O + H+ + Diphosphate  (cytosol)
   Genes: (657316.3.peg.1212 and 657316.3.peg.1213 and 657316.3.peg.1987 and 657316.3.peg.1988 and 657316.3.peg.2085 and 657316.3.peg.703 and 657316.3.peg.704 and 657316.3.peg.705) or (657316.3.peg.1987 and 657316.3.peg.2085 and 657316.3.peg.703 and 657316.3.peg.704) or (657316.3.peg.2085 and 657316.3.peg.703 and 657316.3.peg.704 and 657316.3.peg.705)